iAF1260b (zakandrewking/Theseus): Purine and Pyrimidine Biosynthesis
Organism: Escherichia coli str. K-12 substr. MG1655
24 reactions and 22 genes.

reaction | equation | compartment | EC | gene rule | PMID
phosphoribosylaminoimidazole carboxylase mutase rxn | 5 amino 1 5 phospho D ribosyl imidazole 4 carboxylate <=> 5 phosphoribosyl 5 carboxyaminoimidazole | cytosol | 5.4.99.18 | purE | -
aspartate carbamoyltransferase | Carbamoyl phosphate + L Aspartate => N Carbamoyl L aspartate + Phosphate + H | cytosol | 2.1.3.2 | pyrI and pyrB | -
dihydroorotase | S Dihydroorotate + H2O <=> N Carbamoyl L aspartate + H | cytosol | 3.5.2.3 | pyrC | -
CTP synthase glutamine | UTP + H2O + ATP + L Glutamine => Phosphate + 2 H + ADP + CTP + L Glutamate | cytosol | 6.3.4.2 | pyrG | -
dihydoorotic acid dehydrogenase quinone8 | Ubiquinone 8 + S Dihydroorotate => Orotate + Ubiquinol 8 | cytosol | - | pyrD | -
orotate phosphoribosyltransferase | Diphosphate + Orotidine 5 phosphate <=> Orotate + 5 Phospho alpha D ribose 1 diphosphate | cytosol | 2.4.2.10 | pyrE | -
glutamine phosphoribosyldiphosphate amidotransferase | H2O + 5 Phospho alpha D ribose 1 diphosphate + L Glutamine => 5 Phospho beta D ribosylamine + L Glutamate + Diphosphate | cytosol | 2.4.2.14 | purF | -
phosphoribosylglycinamide synthase | 5 Phospho beta D ribosylamine + Glycine + ATP <=> Phosphate + H + ADP + N1 5 Phospho D ribosyl glycinamide | cytosol | 6.3.4.13 | purD | -
phosphoribosylglycinamide formyltransferase | N1 5 Phospho D ribosyl glycinamide + 10 Formyltetrahydrofolate <=> 5 6 7 8 Tetrahydrofolate + H + N2 Formyl N1 5 phospho D ribosyl glycinamide | cytosol | 2.1.2.2 | purN | -
phosphoribosylformylglycinamidine synthase | H2O + ATP + L Glutamine + N2 Formyl N1 5 phospho D ribosyl glycinamide => Phosphate + L Glutamate + H + ADP + 2 Formamido N1 5 phospho D ribosyl acetamidine | cytosol | 6.3.5.3 | purL | -
phosphoribosylaminoimidazole synthase | ATP + 2 Formamido N1 5 phospho D ribosyl acetamidine => 5 amino 1 5 phospho D ribosyl imidazole + Phosphate + 2 H + ADP | cytosol | 6.3.3.1 | purM | -
phosphoribosylaminoimidazole carboxylase | 5 amino 1 5 phospho D ribosyl imidazole + ATP + Bicarbonate => 5 phosphoribosyl 5 carboxyaminoimidazole + Phosphate + H + ADP | cytosol | 6.3.4.18 | purK | -
phosphoribosylaminoimidazolecarboxamide formyltransferase | 5 Amino 1 5 Phospho D ribosyl imidazole 4 carboxamide + 10 Formyltetrahydrofolate <=> 5 6 7 8 Tetrahydrofolate + 5 Formamido 1 5 phospho D ribosyl imidazole 4 carboxamide | cytosol | 2.1.2.3 | purH | -
IMP cyclohydrolase | H2O + IMP <=> 5 Formamido 1 5 phospho D ribosyl imidazole 4 carboxamide | cytosol | 2.1.2.3, 3.5.4.10 | purH | -
GAR transformylase T | Formate + ATP + N1 5 Phospho D ribosyl glycinamide => Phosphate + N2 Formyl N1 5 phospho D ribosyl glycinamide + ADP + H | cytosol | 2.1.2, 2.1.2.- | purT | -
dihydroorotic acid menaquinone 8 | Menaquinone 8 + S Dihydroorotate => Orotate + Menaquinol 8 | cytosol | - | pyrD | -
orotidine 5 phosphate decarboxylase | Orotidine 5 phosphate + H => CO2 + UMP | cytosol | 4.1.1.23 | pyrF | -
phosphoribosylaminoimidazolesuccinocarboxamide synthase | 5 amino 1 5 phospho D ribosyl imidazole 4 carboxylate + ATP + L Aspartate => Phosphate + H + S 2 5 Amino 1 5 phospho D ribosyl imidazole 4 carboxamidosuccinate + ADP | cytosol | 6.3.2.6 | purC | -
adenylosuccinate lyase | S 2 5 Amino 1 5 phospho D ribosyl imidazole 4 carboxamidosuccinate <=> 5 Amino 1 5 Phospho D ribosyl imidazole 4 carboxamide + Fumarate | cytosol | 4.3.2.2 | purB | -
adenylsuccinate lyase | N6 1 2 Dicarboxyethyl AMP <=> AMP + Fumarate | cytosol | 4.3.2.2 | purB | -
adenylosuccinate synthase | IMP + GTP + L Aspartate => N6 1 2 Dicarboxyethyl AMP + Phosphate + GDP + 2 H | cytosol | 6.3.4.4 | purA | -
GMP reductase | GMP + Nicotinamide adenine dinucleotide phosphate reduced + 2 H => Ammonium + IMP + NADP+ | cytosol | 1.7.1.7 | guaC | -
IMP dehydrogenase | IMP + NAD+ + H2O => Nicotinamide adenine dinucleotide reduced + Xanthosine 5 phosphate + H | cytosol | 1.1.1.205 | guaB | -
GMP synthase | H2O + Xanthosine 5 phosphate + ATP + L Glutamine => GMP + 2 H + AMP + L Glutamate + Diphosphate | cytosol | 6.3.5.2 | guaA | -

Genes: purB, purA, purH, purK, purE, pyrI, pyrB, pyrG, pyrD, pyrC, purN, purT, purF, guaC, guaA, guaB, pyrF, pyrE, purD, purM, purC, purL